Glycolysis / Gluconeogenesis in Ruminococcus bromii
Subsystem of Ruminococcus_bromii (ChildrenGutMicrobialGEMs), a genome-scale metabolic model of Ruminococcus bromii. It holds 14 reactions.

1. 2-Phospho-D-glycerate hydro-lyase (rxn00459), EC 4.2.1.11
   2-Phospho-D-glycerate ⇌ H2O + Phosphoenolpyruvate  (cyrosol)

2. ATP:pyruvate O2-phosphotransferase (rxn00148), EC 2.7.1.40
   ATP + Pyruvate ⇌ ADP + Phosphoenolpyruvate  (cyrosol)

3. alpha-D-Glucose 1-epimerase (rxn01171), EC 5.1.3.3
   D-Glucose ⇌ beta-D-Glucose  (cyrosol)

4. ATP:D-glucose 6-phosphotransferase (rxn01169), EC 2.7.1.1
   ATP + beta-D-Glucose ⇌ ADP + beta-D-Glucose 6-phosphate  (cyrosol)

5. beta-D-Glucose 6-phosphate ketol-isomerase (rxn02380), EC 5.3.1.9
   beta-D-Glucose 6-phosphate ⇌ D-fructose-6-phosphate  (cyrosol)

6. alpha-D-Glucose 6-phosphate ketol-isomerase (rxn01977), EC 5.1.3.15
   D-glucose-6-phosphate ⇌ beta-D-Glucose 6-phosphate  (cyrosol)

7. (S)-Lactate:NAD+ oxidoreductase (rxn00499), EC 1.1.1.27
   NAD + L-Lactate ⇌ H+ + Pyruvate + NADH  (cyrosol)

8. pyruvate:thiamin diphosphate acetaldehydetransferase (rxn00011), EC 1.2.4.1
   H+ + Pyruvate + TPP → CO2 + 2-Hydroxyethyl-ThPP  (cyrosol)

9. D-Glyceraldehyde-3-phosphate:NAD+ oxidoreductase(phosphorylating) (rxn00781), EC 1.2.1.12
   Phosphate + Glyceraldehyde3-phosphate + NAD ⇌ NADH + 1,3-Bisphospho-D-glycerate  (cyrosol)

10. ATP:3-phospho-D-glycerate 1-phosphotransferase (rxn01100), EC 2.7.2.3
   H+ + ATP + 3-Phosphoglycerate ⇌ ADP + 1,3-Bisphospho-D-glycerate  (cyrosol)

11. Ethanol:NAD+ oxidoreductase (rxn00543), EC 1.1.1.1
   NAD + Ethanol ⇌ H+ + NADH + Acetaldehyde  (cyrosol)

12. 2-Phospho-D-glycerate 2,3-phosphomutase (rxn01106), EC 5.4.2.1
   2-Phospho-D-glycerate ⇌ 3-Phosphoglycerate  (cyrosol)

13. ATP:oxaloacetate carboxy-lyase (transphosphorylating) (rxn00247), EC 4.1.1.49
   H+ + ATP + Oxaloacetate → ADP + CO2 + Phosphoenolpyruvate  (cyrosol)

14. D-Glyceraldehyde-3-phosphate ketol-isomerase (rxn00747), EC 5.3.1.1
   Glyceraldehyde3-phosphate ⇌ Glycerone-phosphate  (cyrosol)